Path2Models BMID000000141331: Pantothenate and CoA biosynthesis
Organism: Bifidobacterium animalis subsp. lactis (strain AD011)
12 reactions and 11 genes.
The model assigns no subsystems; reactions are grouped by the KEGG pathway of their KEGG reaction, so a group may be only a fragment of its pathway. Arrows are two-way because the pipeline did not curate directions.

1. pyruvate:pyruvate acetaldehydetransferase (decarboxylating), EC 2.2.1.6, 4.1.3.18
   H(+) + 2 pyruvate ⇌ CO(2) + 2-acetyllactate  (intracellular)
   Genes: BLA_0263 or BLA_0264
   KEGG R00006, R00226

2. 2,3-Dihydroxy-3-methylbutanoate:NADP+ oxidoreductase (isomerizing), EC 1.1.1.86
   H(+) + 2-acetyllactate + NADPH ⇌ NADP(+) + 2,3-dihydroxy-3-methylbutanoate  (intracellular)
   Genes: BLA_0138
   KEGG R03051, R04439

3. 2,3-Dihydroxy-3-methylbutanoate hydro-lyase, EC 4.2.1.9
   2,3-dihydroxy-3-methylbutanoate ⇌ H2O + 3-methyl-2-oxobutanoate  (intracellular)
   Genes: BLA_1157
   KEGG R01209, R04441

4. L-Valine:2-oxoglutarate aminotransferase, EC 2.6.1.42, 2.6.1.6
   3-methyl-2-oxobutanoate + L-glutamate ⇌ L-valine zwitterion + 2-oxoglutarate  (intracellular)
   Genes: BLA_1413 or BLA_1362
   KEGG R01214

5. (R)-Pantoate:NADP+ 2-oxidoreductase, EC 1.1.1.169
   H(+) + NADPH + 2-dehydropantoate ⇌ NADP(+) + (R)-pantoate  (intracellular)
   Genes: BLA_0851
   KEGG R02472

6. ATP:dephospho-CoA 3'-phosphotransferase, EC 2.7.1.24
   H(+) + CoA + ADP ⇌ ATP + 3'-dephospho-CoA(2-)  (intracellular)
   Genes: BLA_1497
   KEGG R00130

7. ATP:pantetheine-4'-phosphate adenylyltransferase, EC 2.7.7.3
   H(+) + ATP + D-pantetheine 4'-phosphate ⇌ diphosphate(3-) + 3'-dephospho-CoA(2-)  (intracellular)
   Genes: BLA_0269
   KEGG R03035

8. Dephospho-CoA nucleotidohydrolase, EC 3.6.1.9
   H2O + 3'-dephospho-CoA(2-) ⇌ 2 H(+) + AMP + D-pantetheine 4'-phosphate  (intracellular)
   Genes: BLA_0269
   KEGG R03036

9. ATP:pantothenate 4'-phosphotransferase, EC 2.7.1.33, 2.7.1.34
   H(+) + D-pantetheine 4'-phosphate + ADP ⇌ pantetheine + ATP  (intracellular)
   Genes: BLA_1089
   KEGG R02971

10. CoA:apo-[acyl-carrier-protein] pantetheinephosphotransferase, EC 2.7.8.-, 2.7.8.7
   CoA + apo-[acyl-carrier protein] ⇌ adenosine 3',5'-bisphosphate + holo-[acyl-carrier protein]  (intracellular)
   Genes: BLA_0303
   KEGG R01625

11. ATP:pantothenate 4'-phosphotransferase, EC 2.7.1.33
   H(+) + N-[(R)-4-phosphonatopantothenoyl]-L-cysteinate + ADP ⇌ ATP + N-[(R)-pantothenoyl]-L-cysteinate  (intracellular)
   Genes: BLA_1089
   KEGG R04391

12. ATP:pantothenate 4'-phosphotransferase, EC 2.7.1.33
   H(+) + (R)-4'-phosphopantothenate + ADP ⇌ ATP + (R)-pantothenate  (intracellular)
   Genes: BLA_1089
   KEGG R03018